Bacterial secretion system - Campylobacter jejuni subsp. jejuni 00-2425
KEGG pathway cjei03070
Organism: Campylobacter jejuni subsp. jejuni 00-2425 (Prokaryotes > Bacteria > Campylobacterota > Campylobacter)
Genes are placed on KEGG's reference pathway by orthology. The organism may not use every step.
Class: Environmental Information Processing > Membrane transport

[Genes]
N135_01067: multidrug transporter [K12340]
N135_01564: general secretion pathway protein GspD [K02453]
N135_01560: general secretion pathway protein GspF [K02455]
N135_01561: general secretion pathway protein GspE [K02454; EC 7.4.2.8]
N135_01130: preprotein translocase subunit SecD [K03072]
secF (N135_01129): preprotein translocase subunit SecF [K03074]
N135_01935: preprotein translocase subunit SecE [K03073]
N135_00170: preprotein translocase subunit SecG [K03075]
N135_01777: preprotein translocase subunit SecY [K03076]
N135_01131: preprotein translocase subunit YajC [K03210]
N135_00999: insertase [K03217]
N135_00983: preprotein translocase subunit SecA [K03070; EC 7.4.2.8]
N135_01239: cell division protein FtsY [K03110]
N135_00757: signal recognition particle [K03106; EC 3.6.5.4]
N135_01210: preprotein translocase subunit TatA [K03116]
N135_00630: preprotein translocase subunit TatB [K03117]
N135_00629: preprotein translocase subunit TatC [K03118]
N135_00730: hypothetical protein
